modelPP_EST (edkerk/pcSecYeastSpecies): Reactions with no subsystem (part 13 of 129)
Organism: Komagataella phaffii GS115
18090 reactions and 849 genes.

reaction | equation | compartment | EC | gene rule | PMID
PAS_chr1-1_0459_GPIRIB_sec_GPIR_complex: PAS_chr1-1_0459_GPI_GPI transfer using sugar and lipid dispatched from misfolded GPI protein_GPIR_complex | PAS_chr1-1_0459 + 6-O-2-O-alpha-D-mannosyl-(1-2)-{alpha-D-mannosyl-2-O-((2-aminoethyl)phosphoryl)-(1-2)-alpha-D-mannosyl-(1-6)-2-O-((2-aminoethyl)phosphoryl)-alpha-D-mannosyl-(1-4)-alpha-D-glucosaminyl}-O-inositol-P-ceramide C (C26) → H2O + PAS_chr1-1_0459_GPI_G6 | endoplasmic reticulum | - | - | -
PAS_chr1-1_0459_misfold_ERAD_sec_Kar2p_complex: PAS chr1-1 0459 GPI G6 ERAD misfold sec Kar2p complex | 7 ATP + 7 H2O + PAS_chr1-1_0459_GPI_G6 → 7 ADP + 7 Phosphate + 7 H+ + PAS_chr1-1_0459_GPI_G6_misf | endoplasmic reticulum | - | - | -
PAS_chr1-1_0459_ERAD2B: PAS chr1-1 0459 GPI G6 ERAD2B | PAS_chr1-1_0459_GPI_G6_misf → PAS_chr1-1_0459_GPI_G6_misf_G1 | endoplasmic reticulum | - | - | -
PAS_chr1-1_0459_ERAD3B: PAS_chr1-1_0459_GPI_G6_ER no real function3 | PAS_chr1-1_0459_GPI_G6_misf_G1 → PAS_chr1-1_0459_GPI_G6_misf_G2 | endoplasmic reticulum | - | - | -
PAS_chr1-1_0459_ERAD4B: PAS_chr1-1_0459_GPI_G6_ER no real function4 | PAS_chr1-1_0459_GPI_G6_misf_G2 → PAS_chr1-1_0459_GPI_G6_misf_G3 | endoplasmic reticulum | - | - | -
PAS_chr1-1_0459_ERAD5A: PAS chr1-1 0459 GPI G6 GPImisfoldII | H2O + PAS_chr1-1_0459_GPI_G6_misf_G3 → 6-O-2-O-alpha-D-mannosyl-(1-2)-{alpha-D-mannosyl-2-O-((2-aminoethyl)phosphoryl)-(1-2)-alpha-D-mannosyl-(1-6)-2-O-((2-aminoethyl)phosphoryl)-alpha-D-mannosyl-(1-4)-alpha-D-glucosaminyl}-O-inositol-P-ceramide C (C26) + PAS_chr1-1_0459_GPI_G6_misf_G4 | endoplasmic reticulum | - | - | -
PAS_chr1-3_0226_GPIRIB_sec_GPIR_complex: PAS_chr1-3_0226_GPI_GPI transfer using sugar and lipid dispatched from misfolded GPI protein_GPIR_complex | 6-O-2-O-alpha-D-mannosyl-(1-2)-{alpha-D-mannosyl-2-O-((2-aminoethyl)phosphoryl)-(1-2)-alpha-D-mannosyl-(1-6)-2-O-((2-aminoethyl)phosphoryl)-alpha-D-mannosyl-(1-4)-alpha-D-glucosaminyl}-O-inositol-P-ceramide C (C26) + PAS_chr1-3_0226 → H2O + PAS_chr1-3_0226_GPI_G6 | endoplasmic reticulum | - | - | -
PAS_chr1-4_0064_GPIRIB_sec_GPIR_complex: PAS_chr1-4_0064_GPI_GPI transfer using sugar and lipid dispatched from misfolded GPI protein_GPIR_complex | 6-O-2-O-alpha-D-mannosyl-(1-2)-{alpha-D-mannosyl-2-O-((2-aminoethyl)phosphoryl)-(1-2)-alpha-D-mannosyl-(1-6)-2-O-((2-aminoethyl)phosphoryl)-alpha-D-mannosyl-(1-4)-alpha-D-glucosaminyl}-O-inositol-P-ceramide C (C26) + PAS_chr1-4_0064 → H2O + PAS_chr1-4_0064_GPI_G6 | endoplasmic reticulum | - | - | -
PAS_chr1-4_0064_ERNG_NG_sec_OSTC_complex: PAS_chr1-4_0064_GPI_G6_ERNG_NG_OSTC_complex ER N-glycosylation | (Glc)3(GlcNAc)2(Man)9(PP-Dol)1 + PAS_chr1-4_0064_GPI_G6 → Dolichyl phosphate + PAS_chr1-4_0064_GPI_G6_G3M9 | endoplasmic reticulum | - | - | -
PAS_chr1-4_0064_ERNG_FLI_NG_sec_Cwh41p_complex: PAS_chr1-4_0064_GPI_G6_ERNG_FLI_NG_Cwh41p_complex ER Glycan trimming I | H2O + PAS_chr1-4_0064_GPI_G6_G3M9 → D-Glucose + PAS_chr1-4_0064_GPI_G6_G2M9 | endoplasmic reticulum | - | - | -
PAS_chr1-4_0064_ERNG_FLII_NG_sec_Rot2p_complex: PAS_chr1-4_0064_GPI_G6_ERNG_FLII_NG_Rot2p_complex ER Glycan trimming II | H2O + PAS_chr1-4_0064_GPI_G6_G2M9 → D-Glucose + PAS_chr1-4_0064_GPI_G6_G1M9 | endoplasmic reticulum | - | - | -
PAS_chr1-4_0064_ERNG_FLIII_NG_sec_Rot2p_complex: PAS_chr1-4_0064_GPI_G6_ERNG_FLIII_NG_Rot2p_complex ER Glycan trimming III | H2O + PAS_chr1-4_0064_GPI_G6_G1M9 → D-Glucose + PAS_chr1-4_0064_GPI_G6_M9 | endoplasmic reticulum | - | - | -
PAS_chr1-4_0064_ERNG_FLIV_NG_sec_Mns1p_complex: PAS_chr1-4_0064_GPI_G6_ERNG_FLIV_NG_Mns1p_complex ER demanosylation I | H2O + PAS_chr1-4_0064_GPI_G6_M9 → D-Mannose + PAS_chr1-4_0064_GPI_G6_M8 | endoplasmic reticulum | - | - | -
PAS_chr1-4_0064_COPII_GPI_ERGL1C_sec_Sec12p_Sar1p_Sec23p_Sec24p_Emp24p_Erp1p_Erp2p_Erv25p_Bos1p_Bet1p_complex: PAS_chr1-4_0064_GPI_G6_M8_COPII_GPI_ERGL1C_sec_Sec12p_Sar1p_Sec23p_Sec24p_Emp24p_Erp1p_Erp2p_Erv25p_Bos1p_Bet1p_complex Pre budding complex forming for GPI-anchored proteins | H2O + GTP + PAS_chr1-4_0064_GPI_G6_M8 → Phosphate + H+ + GDP + PAS_chr1-4_0064_GPI_G6_M8_GPI_G1_COP | endoplasmic reticulum | - | - | -
PAS_chr1-4_0064_COPII_GPI_ERGL1C_sec_Sec12p_Sar1p_Shl23p_Lst1p_Emp24p_Erp1p_Erp2p_Erv25p_Bos1p_Bet1p_complex: PAS_chr1-4_0064_GPI_G6_M8_COPII_GPI_ERGL1C_sec_Sec12p_Sar1p_Shl23p_Lst1p_Emp24p_Erp1p_Erp2p_Erv25p_Bos1p_Bet1p_complex Pre budding complex forming for GPI-anchored proteins | H2O + GTP + PAS_chr1-4_0064_GPI_G6_M8 → Phosphate + H+ + GDP + PAS_chr1-4_0064_GPI_G6_M8_GPI_G1_COP | endoplasmic reticulum | - | - | -
PAS_chr1-4_0064_misfold_ERAD_sec_Kar2p_complex: PAS chr1-4 0064 GPI G6 M9 ERAD misfold sec Kar2p complex | 13 ATP + 13 H2O + PAS_chr1-4_0064_GPI_G6_M9 → 13 ADP + 13 Phosphate + 13 H+ + PAS_chr1-4_0064_GPI_G6_M9_misf | endoplasmic reticulum | - | - | -
PAS_chr1-4_0064_ERAD2B: PAS chr1-4 0064 GPI G6 M9 ERAD2B | PAS_chr1-4_0064_GPI_G6_M9_misf → PAS_chr1-4_0064_GPI_G6_M9_misf_G1 | endoplasmic reticulum | - | - | -
PAS_chr1-4_0064_ERAD3A_sec_Mns1p_complex: PAS_chr1-4_0064_GPI_G6_M9_ER demanosylation_s_ERAD3A_sec_Mns1p_complex | H2O + PAS_chr1-4_0064_GPI_G6_M9_misf_G1 → D-Mannose + PAS_chr1-4_0064_GPI_G6_M9_misf_G2 | endoplasmic reticulum | - | - | -
PAS_chr1-4_0064_ERAD4A_sec_Mnl1p_Pdi1p_complex: PAS_chr1-4_0064_GPI_G6_M9_ERNG_FL_NG_Htm1p_Pdi1P complex ER demanosylation | H2O + PAS_chr1-4_0064_GPI_G6_M9_misf_G2 → D-Mannose + PAS_chr1-4_0064_GPI_G6_M9_misf_G3 | endoplasmic reticulum | - | - | -
PAS_chr1-4_0064_ERAD5A: PAS chr1-4 0064 GPI G6 M9 GPImisfoldII | H2O + PAS_chr1-4_0064_GPI_G6_M9_misf_G3 → 6-O-2-O-alpha-D-mannosyl-(1-2)-{alpha-D-mannosyl-2-O-((2-aminoethyl)phosphoryl)-(1-2)-alpha-D-mannosyl-(1-6)-2-O-((2-aminoethyl)phosphoryl)-alpha-D-mannosyl-(1-4)-alpha-D-glucosaminyl}-O-inositol-P-ceramide C (C26) + PAS_chr1-4_0064_GPI_G6_M9_misf_G4 | endoplasmic reticulum | - | - | -
PAS_chr2-1_0257_GPIRIB_sec_GPIR_complex: PAS_chr2-1_0257_GPI_GPI transfer using sugar and lipid dispatched from misfolded GPI protein_GPIR_complex | 6-O-2-O-alpha-D-mannosyl-(1-2)-{alpha-D-mannosyl-2-O-((2-aminoethyl)phosphoryl)-(1-2)-alpha-D-mannosyl-(1-6)-2-O-((2-aminoethyl)phosphoryl)-alpha-D-mannosyl-(1-4)-alpha-D-glucosaminyl}-O-inositol-P-ceramide C (C26) + PAS_chr2-1_0257 → H2O + PAS_chr2-1_0257_GPI_G6 | endoplasmic reticulum | - | - | -
PAS_chr2-1_0257_OG_EROG_sec_Pmt2p_Pmt5p_Pmt1p_Pmt6p_Pmt4p_complex: PAS_chr2-1_0257_GPI_G6_OG_EROG_Pmt2p_Pmt5p_Pmt1p_Pmt6p_Pmt4p_complex ER O-glycosylation | Dolichyl phosphate D-mannose + PAS_chr2-1_0257_GPI_G6 → Dolichyl phosphate + PAS_chr2-1_0257_GPI_G6_OG_M1 | endoplasmic reticulum | - | - | -
PAS_chr2-1_0257_ERNG_NG_sec_OSTC_complex: PAS_chr2-1_0257_GPI_G6_OG_M1_ERNG_NG_OSTC_complex ER N-glycosylation | (Glc)3(GlcNAc)2(Man)9(PP-Dol)1 + PAS_chr2-1_0257_GPI_G6_OG_M1 → Dolichyl phosphate + PAS_chr2-1_0257_GPI_G6_OG_M1_G3M9 | endoplasmic reticulum | - | - | -
PAS_chr2-1_0257_ERNG_FLI_NG_sec_Cwh41p_complex: PAS_chr2-1_0257_GPI_G6_OG_M1_ERNG_FLI_NG_Cwh41p_complex ER Glycan trimming I | H2O + PAS_chr2-1_0257_GPI_G6_OG_M1_G3M9 → D-Glucose + PAS_chr2-1_0257_GPI_G6_OG_M1_G2M9 | endoplasmic reticulum | - | - | -
PAS_chr2-1_0257_ERNG_FLII_NG_sec_Rot2p_complex: PAS_chr2-1_0257_GPI_G6_OG_M1_ERNG_FLII_NG_Rot2p_complex ER Glycan trimming II | H2O + PAS_chr2-1_0257_GPI_G6_OG_M1_G2M9 → D-Glucose + PAS_chr2-1_0257_GPI_G6_OG_M1_G1M9 | endoplasmic reticulum | - | - | -
PAS_chr2-1_0257_ERNG_FLIII_NG_sec_Rot2p_complex: PAS_chr2-1_0257_GPI_G6_OG_M1_ERNG_FLIII_NG_Rot2p_complex ER Glycan trimming III | H2O + PAS_chr2-1_0257_GPI_G6_OG_M1_G1M9 → D-Glucose + PAS_chr2-1_0257_GPI_G6_OG_M1_M9 | endoplasmic reticulum | - | - | -
PAS_chr2-1_0257_ERNG_FLIV_NG_sec_Mns1p_complex: PAS_chr2-1_0257_GPI_G6_OG_M1_ERNG_FLIV_NG_Mns1p_complex ER demanosylation I | H2O + PAS_chr2-1_0257_GPI_G6_OG_M1_M9 → D-Mannose + PAS_chr2-1_0257_GPI_G6_OG_M1_M8 | endoplasmic reticulum | - | - | -
PAS_chr2-1_0257_COPII_GPI_ERGL1C_sec_Sec12p_Sar1p_Sec23p_Sec24p_Emp24p_Erp1p_Erp2p_Erv25p_Bos1p_Bet1p_complex: PAS_chr2-1_0257_GPI_G6_OG_M1_M8_COPII_GPI_ERGL1C_sec_Sec12p_Sar1p_Sec23p_Sec24p_Emp24p_Erp1p_Erp2p_Erv25p_Bos1p_Bet1p_complex Pre budding complex forming for GPI-anchored proteins | H2O + GTP + PAS_chr2-1_0257_GPI_G6_OG_M1_M8 → Phosphate + H+ + GDP + PAS_chr2-1_0257_GPI_G6_OG_M1_M8_GPI_G1_COP | endoplasmic reticulum | - | - | -
PAS_chr2-1_0257_COPII_GPI_ERGL1C_sec_Sec12p_Sar1p_Shl23p_Lst1p_Emp24p_Erp1p_Erp2p_Erv25p_Bos1p_Bet1p_complex: PAS_chr2-1_0257_GPI_G6_OG_M1_M8_COPII_GPI_ERGL1C_sec_Sec12p_Sar1p_Shl23p_Lst1p_Emp24p_Erp1p_Erp2p_Erv25p_Bos1p_Bet1p_complex Pre budding complex forming for GPI-anchored proteins | H2O + GTP + PAS_chr2-1_0257_GPI_G6_OG_M1_M8 → Phosphate + H+ + GDP + PAS_chr2-1_0257_GPI_G6_OG_M1_M8_GPI_G1_COP | endoplasmic reticulum | - | - | -
PAS_chr2-1_0257_misfold_ERAD_sec_Kar2p_complex: PAS chr2-1 0257 GPI G6 OG M1 M9 ERAD misfold sec Kar2p complex | 11 ATP + 11 H2O + PAS_chr2-1_0257_GPI_G6_OG_M1_M9 → 11 ADP + 11 Phosphate + 11 H+ + PAS_chr2-1_0257_GPI_G6_OG_M1_M9_misf | endoplasmic reticulum | - | - | -
PAS_chr2-1_0257_ERAD2B: PAS chr2-1 0257 GPI G6 OG M1 M9 ERAD2B | PAS_chr2-1_0257_GPI_G6_OG_M1_M9_misf → PAS_chr2-1_0257_GPI_G6_OG_M1_M9_misf_G1 | endoplasmic reticulum | - | - | -
PAS_chr2-1_0257_ERAD3A_sec_Mns1p_complex: PAS_chr2-1_0257_GPI_G6_OG_M1_M9_ER demanosylation_s_ERAD3A_sec_Mns1p_complex | H2O + PAS_chr2-1_0257_GPI_G6_OG_M1_M9_misf_G1 → D-Mannose + PAS_chr2-1_0257_GPI_G6_OG_M1_M9_misf_G2 | endoplasmic reticulum | - | - | -
PAS_chr2-1_0257_ERAD4A_sec_Mnl1p_Pdi1p_complex: PAS_chr2-1_0257_GPI_G6_OG_M1_M9_ERNG_FL_NG_Htm1p_Pdi1P complex ER demanosylation | H2O + PAS_chr2-1_0257_GPI_G6_OG_M1_M9_misf_G2 → D-Mannose + PAS_chr2-1_0257_GPI_G6_OG_M1_M9_misf_G3 | endoplasmic reticulum | - | - | -
PAS_chr2-1_0257_ERAD5A: PAS chr2-1 0257 GPI G6 OG M1 M9 GPImisfoldII | H2O + PAS_chr2-1_0257_GPI_G6_OG_M1_M9_misf_G3 → 6-O-2-O-alpha-D-mannosyl-(1-2)-{alpha-D-mannosyl-2-O-((2-aminoethyl)phosphoryl)-(1-2)-alpha-D-mannosyl-(1-6)-2-O-((2-aminoethyl)phosphoryl)-alpha-D-mannosyl-(1-4)-alpha-D-glucosaminyl}-O-inositol-P-ceramide C (C26) + PAS_chr2-1_0257_GPI_G6_OG_M1_M9_misf_G4 | endoplasmic reticulum | - | - | -
PAS_chr2-2_0160_GPIRIB_sec_GPIR_complex: PAS_chr2-2_0160_GPI_GPI transfer using sugar and lipid dispatched from misfolded GPI protein_GPIR_complex | 6-O-2-O-alpha-D-mannosyl-(1-2)-{alpha-D-mannosyl-2-O-((2-aminoethyl)phosphoryl)-(1-2)-alpha-D-mannosyl-(1-6)-2-O-((2-aminoethyl)phosphoryl)-alpha-D-mannosyl-(1-4)-alpha-D-glucosaminyl}-O-inositol-P-ceramide C (C26) + PAS_chr2-2_0160 → H2O + PAS_chr2-2_0160_GPI_G6 | endoplasmic reticulum | - | - | -
PAS_chr2-2_0160_ERNG_NG_sec_OSTC_complex: PAS_chr2-2_0160_GPI_G6_ERNG_NG_OSTC_complex ER N-glycosylation | (Glc)3(GlcNAc)2(Man)9(PP-Dol)1 + PAS_chr2-2_0160_GPI_G6 → Dolichyl phosphate + PAS_chr2-2_0160_GPI_G6_G3M9 | endoplasmic reticulum | - | - | -
PAS_chr2-2_0160_ERNG_FLI_NG_sec_Cwh41p_complex: PAS_chr2-2_0160_GPI_G6_ERNG_FLI_NG_Cwh41p_complex ER Glycan trimming I | H2O + PAS_chr2-2_0160_GPI_G6_G3M9 → D-Glucose + PAS_chr2-2_0160_GPI_G6_G2M9 | endoplasmic reticulum | - | - | -
PAS_chr2-2_0160_ERNG_FLII_NG_sec_Rot2p_complex: PAS_chr2-2_0160_GPI_G6_ERNG_FLII_NG_Rot2p_complex ER Glycan trimming II | H2O + PAS_chr2-2_0160_GPI_G6_G2M9 → D-Glucose + PAS_chr2-2_0160_GPI_G6_G1M9 | endoplasmic reticulum | - | - | -
PAS_chr2-2_0160_ERNG_FLIII_NG_sec_Rot2p_complex: PAS_chr2-2_0160_GPI_G6_ERNG_FLIII_NG_Rot2p_complex ER Glycan trimming III | H2O + PAS_chr2-2_0160_GPI_G6_G1M9 → D-Glucose + PAS_chr2-2_0160_GPI_G6_M9 | endoplasmic reticulum | - | - | -
PAS_chr2-2_0160_ERNG_FLIV_NG_sec_Mns1p_complex: PAS_chr2-2_0160_GPI_G6_ERNG_FLIV_NG_Mns1p_complex ER demanosylation I | H2O + PAS_chr2-2_0160_GPI_G6_M9 → D-Mannose + PAS_chr2-2_0160_GPI_G6_M8 | endoplasmic reticulum | - | - | -
PAS_chr2-2_0160_COPII_GPI_ERGL1C_sec_Sec12p_Sar1p_Sec23p_Sec24p_Emp24p_Erp1p_Erp2p_Erv25p_Bos1p_Bet1p_complex: PAS_chr2-2_0160_GPI_G6_M8_COPII_GPI_ERGL1C_sec_Sec12p_Sar1p_Sec23p_Sec24p_Emp24p_Erp1p_Erp2p_Erv25p_Bos1p_Bet1p_complex Pre budding complex forming for GPI-anchored proteins | H2O + GTP + PAS_chr2-2_0160_GPI_G6_M8 → Phosphate + H+ + GDP + PAS_chr2-2_0160_GPI_G6_M8_GPI_G1_COP | endoplasmic reticulum | - | - | -
PAS_chr2-2_0160_COPII_GPI_ERGL1C_sec_Sec12p_Sar1p_Shl23p_Lst1p_Emp24p_Erp1p_Erp2p_Erv25p_Bos1p_Bet1p_complex: PAS_chr2-2_0160_GPI_G6_M8_COPII_GPI_ERGL1C_sec_Sec12p_Sar1p_Shl23p_Lst1p_Emp24p_Erp1p_Erp2p_Erv25p_Bos1p_Bet1p_complex Pre budding complex forming for GPI-anchored proteins | H2O + GTP + PAS_chr2-2_0160_GPI_G6_M8 → Phosphate + H+ + GDP + PAS_chr2-2_0160_GPI_G6_M8_GPI_G1_COP | endoplasmic reticulum | - | - | -
PAS_chr2-2_0160_misfold_ERAD_sec_Kar2p_complex: PAS chr2-2 0160 GPI G6 M9 ERAD misfold sec Kar2p complex | 12 ATP + 12 H2O + PAS_chr2-2_0160_GPI_G6_M9 → 12 ADP + 12 Phosphate + 12 H+ + PAS_chr2-2_0160_GPI_G6_M9_misf | endoplasmic reticulum | - | - | -
PAS_chr2-2_0160_ERAD2B: PAS chr2-2 0160 GPI G6 M9 ERAD2B | PAS_chr2-2_0160_GPI_G6_M9_misf → PAS_chr2-2_0160_GPI_G6_M9_misf_G1 | endoplasmic reticulum | - | - | -
PAS_chr2-2_0160_ERAD3A_sec_Mns1p_complex: PAS_chr2-2_0160_GPI_G6_M9_ER demanosylation_s_ERAD3A_sec_Mns1p_complex | H2O + PAS_chr2-2_0160_GPI_G6_M9_misf_G1 → D-Mannose + PAS_chr2-2_0160_GPI_G6_M9_misf_G2 | endoplasmic reticulum | - | - | -
PAS_chr2-2_0160_ERAD4A_sec_Mnl1p_Pdi1p_complex: PAS_chr2-2_0160_GPI_G6_M9_ERNG_FL_NG_Htm1p_Pdi1P complex ER demanosylation | H2O + PAS_chr2-2_0160_GPI_G6_M9_misf_G2 → D-Mannose + PAS_chr2-2_0160_GPI_G6_M9_misf_G3 | endoplasmic reticulum | - | - | -
PAS_chr2-2_0160_ERAD5A: PAS chr2-2 0160 GPI G6 M9 GPImisfoldII | H2O + PAS_chr2-2_0160_GPI_G6_M9_misf_G3 → 6-O-2-O-alpha-D-mannosyl-(1-2)-{alpha-D-mannosyl-2-O-((2-aminoethyl)phosphoryl)-(1-2)-alpha-D-mannosyl-(1-6)-2-O-((2-aminoethyl)phosphoryl)-alpha-D-mannosyl-(1-4)-alpha-D-glucosaminyl}-O-inositol-P-ceramide C (C26) + PAS_chr2-2_0160_GPI_G6_M9_misf_G4 | endoplasmic reticulum | - | - | -
PAS_chr2-2_0346_GPIRIB_sec_GPIR_complex: PAS_chr2-2_0346_GPI_GPI transfer using sugar and lipid dispatched from misfolded GPI protein_GPIR_complex | 6-O-2-O-alpha-D-mannosyl-(1-2)-{alpha-D-mannosyl-2-O-((2-aminoethyl)phosphoryl)-(1-2)-alpha-D-mannosyl-(1-6)-2-O-((2-aminoethyl)phosphoryl)-alpha-D-mannosyl-(1-4)-alpha-D-glucosaminyl}-O-inositol-P-ceramide C (C26) + PAS_chr2-2_0346 → H2O + PAS_chr2-2_0346_GPI_G6 | endoplasmic reticulum | - | - | -
PAS_chr2-2_0346_misfold_ERAD_sec_Kar2p_complex: PAS chr2-2 0346 GPI G6 ERAD misfold sec Kar2p complex | 3 ATP + 3 H2O + PAS_chr2-2_0346_GPI_G6 → 3 ADP + 3 Phosphate + 3 H+ + PAS_chr2-2_0346_GPI_G6_misf | endoplasmic reticulum | - | - | -
PAS_chr2-2_0346_ERAD2B: PAS chr2-2 0346 GPI G6 ERAD2B | PAS_chr2-2_0346_GPI_G6_misf → PAS_chr2-2_0346_GPI_G6_misf_G1 | endoplasmic reticulum | - | - | -
PAS_chr2-2_0346_ERAD3B: PAS_chr2-2_0346_GPI_G6_ER no real function3 | PAS_chr2-2_0346_GPI_G6_misf_G1 → PAS_chr2-2_0346_GPI_G6_misf_G2 | endoplasmic reticulum | - | - | -
PAS_chr2-2_0346_ERAD4B: PAS_chr2-2_0346_GPI_G6_ER no real function4 | PAS_chr2-2_0346_GPI_G6_misf_G2 → PAS_chr2-2_0346_GPI_G6_misf_G3 | endoplasmic reticulum | - | - | -
PAS_chr2-2_0346_ERAD5A: PAS chr2-2 0346 GPI G6 GPImisfoldII | H2O + PAS_chr2-2_0346_GPI_G6_misf_G3 → 6-O-2-O-alpha-D-mannosyl-(1-2)-{alpha-D-mannosyl-2-O-((2-aminoethyl)phosphoryl)-(1-2)-alpha-D-mannosyl-(1-6)-2-O-((2-aminoethyl)phosphoryl)-alpha-D-mannosyl-(1-4)-alpha-D-glucosaminyl}-O-inositol-P-ceramide C (C26) + PAS_chr2-2_0346_GPI_G6_misf_G4 | endoplasmic reticulum | - | - | -
PAS_chr3_0291_GPIRIB_sec_GPIR_complex: PAS_chr3_0291_GPI_GPI transfer using sugar and lipid dispatched from misfolded GPI protein_GPIR_complex | 6-O-2-O-alpha-D-mannosyl-(1-2)-{alpha-D-mannosyl-2-O-((2-aminoethyl)phosphoryl)-(1-2)-alpha-D-mannosyl-(1-6)-2-O-((2-aminoethyl)phosphoryl)-alpha-D-mannosyl-(1-4)-alpha-D-glucosaminyl}-O-inositol-P-ceramide C (C26) + PAS_chr3_0291 → H2O + PAS_chr3_0291_GPI_G6 | endoplasmic reticulum | - | - | -
PAS_chr3_0291_misfold_ERAD_sec_Kar2p_complex: PAS chr3 0291 GPI G6 ERAD misfold sec Kar2p complex | 9 ATP + 9 H2O + PAS_chr3_0291_GPI_G6 → 9 ADP + 9 Phosphate + 9 H+ + PAS_chr3_0291_GPI_G6_misf | endoplasmic reticulum | - | - | -
PAS_chr3_0291_ERAD2B: PAS chr3 0291 GPI G6 ERAD2B | PAS_chr3_0291_GPI_G6_misf → PAS_chr3_0291_GPI_G6_misf_G1 | endoplasmic reticulum | - | - | -
PAS_chr3_0291_ERAD3B: PAS_chr3_0291_GPI_G6_ER no real function3 | PAS_chr3_0291_GPI_G6_misf_G1 → PAS_chr3_0291_GPI_G6_misf_G2 | endoplasmic reticulum | - | - | -
PAS_chr3_0291_ERAD4B: PAS_chr3_0291_GPI_G6_ER no real function4 | PAS_chr3_0291_GPI_G6_misf_G2 → PAS_chr3_0291_GPI_G6_misf_G3 | endoplasmic reticulum | - | - | -
PAS_chr3_0291_ERAD5A: PAS chr3 0291 GPI G6 GPImisfoldII | H2O + PAS_chr3_0291_GPI_G6_misf_G3 → 6-O-2-O-alpha-D-mannosyl-(1-2)-{alpha-D-mannosyl-2-O-((2-aminoethyl)phosphoryl)-(1-2)-alpha-D-mannosyl-(1-6)-2-O-((2-aminoethyl)phosphoryl)-alpha-D-mannosyl-(1-4)-alpha-D-glucosaminyl}-O-inositol-P-ceramide C (C26) + PAS_chr3_0291_GPI_G6_misf_G4 | endoplasmic reticulum | - | - | -
PAS_chr3_0306_GPIRIB_sec_GPIR_complex: PAS_chr3_0306_GPI_GPI transfer using sugar and lipid dispatched from misfolded GPI protein_GPIR_complex | 6-O-2-O-alpha-D-mannosyl-(1-2)-{alpha-D-mannosyl-2-O-((2-aminoethyl)phosphoryl)-(1-2)-alpha-D-mannosyl-(1-6)-2-O-((2-aminoethyl)phosphoryl)-alpha-D-mannosyl-(1-4)-alpha-D-glucosaminyl}-O-inositol-P-ceramide C (C26) + PAS_chr3_0306 → H2O + PAS_chr3_0306_GPI_G6 | endoplasmic reticulum | - | - | -
PAS_chr3_0306_misfold_ERAD_sec_Kar2p_complex: PAS chr3 0306 GPI G6 ERAD misfold sec Kar2p complex | 15 ATP + 15 H2O + PAS_chr3_0306_GPI_G6 → 15 ADP + 15 Phosphate + 15 H+ + PAS_chr3_0306_GPI_G6_misf | endoplasmic reticulum | - | - | -
PAS_chr3_0306_ERAD2B: PAS chr3 0306 GPI G6 ERAD2B | PAS_chr3_0306_GPI_G6_misf → PAS_chr3_0306_GPI_G6_misf_G1 | endoplasmic reticulum | - | - | -
PAS_chr3_0306_ERAD3B: PAS_chr3_0306_GPI_G6_ER no real function3 | PAS_chr3_0306_GPI_G6_misf_G1 → PAS_chr3_0306_GPI_G6_misf_G2 | endoplasmic reticulum | - | - | -
PAS_chr3_0306_ERAD4B: PAS_chr3_0306_GPI_G6_ER no real function4 | PAS_chr3_0306_GPI_G6_misf_G2 → PAS_chr3_0306_GPI_G6_misf_G3 | endoplasmic reticulum | - | - | -
PAS_chr3_0306_ERAD5A: PAS chr3 0306 GPI G6 GPImisfoldII | H2O + PAS_chr3_0306_GPI_G6_misf_G3 → 6-O-2-O-alpha-D-mannosyl-(1-2)-{alpha-D-mannosyl-2-O-((2-aminoethyl)phosphoryl)-(1-2)-alpha-D-mannosyl-(1-6)-2-O-((2-aminoethyl)phosphoryl)-alpha-D-mannosyl-(1-4)-alpha-D-glucosaminyl}-O-inositol-P-ceramide C (C26) + PAS_chr3_0306_GPI_G6_misf_G4 | endoplasmic reticulum | - | - | -
PAS_chr3_0369_GPIRIB_sec_GPIR_complex: PAS_chr3_0369_GPI_GPI transfer using sugar and lipid dispatched from misfolded GPI protein_GPIR_complex | 6-O-2-O-alpha-D-mannosyl-(1-2)-{alpha-D-mannosyl-2-O-((2-aminoethyl)phosphoryl)-(1-2)-alpha-D-mannosyl-(1-6)-2-O-((2-aminoethyl)phosphoryl)-alpha-D-mannosyl-(1-4)-alpha-D-glucosaminyl}-O-inositol-P-ceramide C (C26) + PAS_chr3_0369 → H2O + PAS_chr3_0369_GPI_G6 | endoplasmic reticulum | - | - | -
PAS_chr3_0369_misfold_ERAD_sec_Kar2p_complex: PAS chr3 0369 GPI G6 ERAD misfold sec Kar2p complex | 13 ATP + 13 H2O + PAS_chr3_0369_GPI_G6 → 13 ADP + 13 Phosphate + 13 H+ + PAS_chr3_0369_GPI_G6_misf | endoplasmic reticulum | - | - | -
PAS_chr3_0369_ERAD2B: PAS chr3 0369 GPI G6 ERAD2B | PAS_chr3_0369_GPI_G6_misf → PAS_chr3_0369_GPI_G6_misf_G1 | endoplasmic reticulum | - | - | -
PAS_chr3_0369_ERAD3B: PAS_chr3_0369_GPI_G6_ER no real function3 | PAS_chr3_0369_GPI_G6_misf_G1 → PAS_chr3_0369_GPI_G6_misf_G2 | endoplasmic reticulum | - | - | -
PAS_chr3_0369_ERAD4B: PAS_chr3_0369_GPI_G6_ER no real function4 | PAS_chr3_0369_GPI_G6_misf_G2 → PAS_chr3_0369_GPI_G6_misf_G3 | endoplasmic reticulum | - | - | -
PAS_chr3_0369_ERAD5A: PAS chr3 0369 GPI G6 GPImisfoldII | H2O + PAS_chr3_0369_GPI_G6_misf_G3 → 6-O-2-O-alpha-D-mannosyl-(1-2)-{alpha-D-mannosyl-2-O-((2-aminoethyl)phosphoryl)-(1-2)-alpha-D-mannosyl-(1-6)-2-O-((2-aminoethyl)phosphoryl)-alpha-D-mannosyl-(1-4)-alpha-D-glucosaminyl}-O-inositol-P-ceramide C (C26) + PAS_chr3_0369_GPI_G6_misf_G4 | endoplasmic reticulum | - | - | -
PAS_chr3_0467_GPIRIB_sec_GPIR_complex: PAS_chr3_0467_GPI_GPI transfer using sugar and lipid dispatched from misfolded GPI protein_GPIR_complex | 6-O-2-O-alpha-D-mannosyl-(1-2)-{alpha-D-mannosyl-2-O-((2-aminoethyl)phosphoryl)-(1-2)-alpha-D-mannosyl-(1-6)-2-O-((2-aminoethyl)phosphoryl)-alpha-D-mannosyl-(1-4)-alpha-D-glucosaminyl}-O-inositol-P-ceramide C (C26) + PAS_chr3_0467 → H2O + PAS_chr3_0467_GPI_G6 | endoplasmic reticulum | - | - | -
PAS_chr3_0467_ERNG_NG_sec_OSTC_complex: PAS_chr3_0467_GPI_G6_ERNG_NG_OSTC_complex ER N-glycosylation | (Glc)3(GlcNAc)2(Man)9(PP-Dol)1 + PAS_chr3_0467_GPI_G6 → Dolichyl phosphate + PAS_chr3_0467_GPI_G6_G3M9 | endoplasmic reticulum | - | - | -
PAS_chr3_0467_ERNG_FLI_NG_sec_Cwh41p_complex: PAS_chr3_0467_GPI_G6_ERNG_FLI_NG_Cwh41p_complex ER Glycan trimming I | H2O + PAS_chr3_0467_GPI_G6_G3M9 → D-Glucose + PAS_chr3_0467_GPI_G6_G2M9 | endoplasmic reticulum | - | - | -
PAS_chr3_0467_ERNG_FLII_NG_sec_Rot2p_complex: PAS_chr3_0467_GPI_G6_ERNG_FLII_NG_Rot2p_complex ER Glycan trimming II | H2O + PAS_chr3_0467_GPI_G6_G2M9 → D-Glucose + PAS_chr3_0467_GPI_G6_G1M9 | endoplasmic reticulum | - | - | -
PAS_chr3_0467_ERNG_FLIII_NG_sec_Rot2p_complex: PAS_chr3_0467_GPI_G6_ERNG_FLIII_NG_Rot2p_complex ER Glycan trimming III | H2O + PAS_chr3_0467_GPI_G6_G1M9 → D-Glucose + PAS_chr3_0467_GPI_G6_M9 | endoplasmic reticulum | - | - | -
PAS_chr3_0467_ERNG_FLIV_NG_sec_Mns1p_complex: PAS_chr3_0467_GPI_G6_ERNG_FLIV_NG_Mns1p_complex ER demanosylation I | H2O + PAS_chr3_0467_GPI_G6_M9 → D-Mannose + PAS_chr3_0467_GPI_G6_M8 | endoplasmic reticulum | - | - | -
PAS_chr3_0467_COPII_GPI_ERGL1C_sec_Sec12p_Sar1p_Sec23p_Sec24p_Emp24p_Erp1p_Erp2p_Erv25p_Bos1p_Bet1p_complex: PAS_chr3_0467_GPI_G6_M8_COPII_GPI_ERGL1C_sec_Sec12p_Sar1p_Sec23p_Sec24p_Emp24p_Erp1p_Erp2p_Erv25p_Bos1p_Bet1p_complex Pre budding complex forming for GPI-anchored proteins | H2O + GTP + PAS_chr3_0467_GPI_G6_M8 → Phosphate + H+ + GDP + PAS_chr3_0467_GPI_G6_M8_GPI_G1_COP | endoplasmic reticulum | - | - | -
PAS_chr3_0467_COPII_GPI_ERGL1C_sec_Sec12p_Sar1p_Shl23p_Lst1p_Emp24p_Erp1p_Erp2p_Erv25p_Bos1p_Bet1p_complex: PAS_chr3_0467_GPI_G6_M8_COPII_GPI_ERGL1C_sec_Sec12p_Sar1p_Shl23p_Lst1p_Emp24p_Erp1p_Erp2p_Erv25p_Bos1p_Bet1p_complex Pre budding complex forming for GPI-anchored proteins | H2O + GTP + PAS_chr3_0467_GPI_G6_M8 → Phosphate + H+ + GDP + PAS_chr3_0467_GPI_G6_M8_GPI_G1_COP | endoplasmic reticulum | - | - | -
PAS_chr3_0467_misfold_ERAD_sec_Kar2p_complex: PAS chr3 0467 GPI G6 M9 ERAD misfold sec Kar2p complex | 13 ATP + 13 H2O + PAS_chr3_0467_GPI_G6_M9 → 13 ADP + 13 Phosphate + 13 H+ + PAS_chr3_0467_GPI_G6_M9_misf | endoplasmic reticulum | - | - | -
PAS_chr3_0467_ERAD2B: PAS chr3 0467 GPI G6 M9 ERAD2B | PAS_chr3_0467_GPI_G6_M9_misf → PAS_chr3_0467_GPI_G6_M9_misf_G1 | endoplasmic reticulum | - | - | -
PAS_chr3_0467_ERAD3A_sec_Mns1p_complex: PAS_chr3_0467_GPI_G6_M9_ER demanosylation_s_ERAD3A_sec_Mns1p_complex | H2O + PAS_chr3_0467_GPI_G6_M9_misf_G1 → D-Mannose + PAS_chr3_0467_GPI_G6_M9_misf_G2 | endoplasmic reticulum | - | - | -
PAS_chr3_0467_ERAD4A_sec_Mnl1p_Pdi1p_complex: PAS_chr3_0467_GPI_G6_M9_ERNG_FL_NG_Htm1p_Pdi1P complex ER demanosylation | H2O + PAS_chr3_0467_GPI_G6_M9_misf_G2 → D-Mannose + PAS_chr3_0467_GPI_G6_M9_misf_G3 | endoplasmic reticulum | - | - | -
PAS_chr3_0467_ERAD5A: PAS chr3 0467 GPI G6 M9 GPImisfoldII | H2O + PAS_chr3_0467_GPI_G6_M9_misf_G3 → 6-O-2-O-alpha-D-mannosyl-(1-2)-{alpha-D-mannosyl-2-O-((2-aminoethyl)phosphoryl)-(1-2)-alpha-D-mannosyl-(1-6)-2-O-((2-aminoethyl)phosphoryl)-alpha-D-mannosyl-(1-4)-alpha-D-glucosaminyl}-O-inositol-P-ceramide C (C26) + PAS_chr3_0467_GPI_G6_M9_misf_G4 | endoplasmic reticulum | - | - | -
PAS_chr3_1236_GPIRIB_sec_GPIR_complex: PAS_chr3_1236_GPI_GPI transfer using sugar and lipid dispatched from misfolded GPI protein_GPIR_complex | 6-O-2-O-alpha-D-mannosyl-(1-2)-{alpha-D-mannosyl-2-O-((2-aminoethyl)phosphoryl)-(1-2)-alpha-D-mannosyl-(1-6)-2-O-((2-aminoethyl)phosphoryl)-alpha-D-mannosyl-(1-4)-alpha-D-glucosaminyl}-O-inositol-P-ceramide C (C26) + PAS_chr3_1236 → H2O + PAS_chr3_1236_GPI_G6 | endoplasmic reticulum | - | - | -
PAS_chr3_1236_misfold_ERAD_sec_Kar2p_complex: PAS chr3 1236 GPI G6 ERAD misfold sec Kar2p complex | 5 ATP + 5 H2O + PAS_chr3_1236_GPI_G6 → 5 ADP + 5 Phosphate + 5 H+ + PAS_chr3_1236_GPI_G6_misf | endoplasmic reticulum | - | - | -
PAS_chr3_1236_ERAD2B: PAS chr3 1236 GPI G6 ERAD2B | PAS_chr3_1236_GPI_G6_misf → PAS_chr3_1236_GPI_G6_misf_G1 | endoplasmic reticulum | - | - | -
PAS_chr3_1236_ERAD3B: PAS_chr3_1236_GPI_G6_ER no real function3 | PAS_chr3_1236_GPI_G6_misf_G1 → PAS_chr3_1236_GPI_G6_misf_G2 | endoplasmic reticulum | - | - | -
PAS_chr3_1236_ERAD4B: PAS_chr3_1236_GPI_G6_ER no real function4 | PAS_chr3_1236_GPI_G6_misf_G2 → PAS_chr3_1236_GPI_G6_misf_G3 | endoplasmic reticulum | - | - | -
PAS_chr3_1236_ERAD5A: PAS chr3 1236 GPI G6 GPImisfoldII | H2O + PAS_chr3_1236_GPI_G6_misf_G3 → 6-O-2-O-alpha-D-mannosyl-(1-2)-{alpha-D-mannosyl-2-O-((2-aminoethyl)phosphoryl)-(1-2)-alpha-D-mannosyl-(1-6)-2-O-((2-aminoethyl)phosphoryl)-alpha-D-mannosyl-(1-4)-alpha-D-glucosaminyl}-O-inositol-P-ceramide C (C26) + PAS_chr3_1236_GPI_G6_misf_G4 | endoplasmic reticulum | - | - | -
PAS_chr4_0153_GPIRIB_sec_GPIR_complex: PAS_chr4_0153_GPI_GPI transfer using sugar and lipid dispatched from misfolded GPI protein_GPIR_complex | 6-O-2-O-alpha-D-mannosyl-(1-2)-{alpha-D-mannosyl-2-O-((2-aminoethyl)phosphoryl)-(1-2)-alpha-D-mannosyl-(1-6)-2-O-((2-aminoethyl)phosphoryl)-alpha-D-mannosyl-(1-4)-alpha-D-glucosaminyl}-O-inositol-P-ceramide C (C26) + PAS_chr4_0153 → H2O + PAS_chr4_0153_GPI_G6 | endoplasmic reticulum | - | - | -
PAS_chr4_0153_ERNG_NG_sec_OSTC_complex: PAS_chr4_0153_GPI_G6_ERNG_NG_OSTC_complex ER N-glycosylation | 5 (Glc)3(GlcNAc)2(Man)9(PP-Dol)1 + PAS_chr4_0153_GPI_G6 → 5 Dolichyl phosphate + PAS_chr4_0153_GPI_G6_G3M9 | endoplasmic reticulum | - | - | -
PAS_chr4_0153_ERNG_FLI_NG_sec_Cwh41p_complex: PAS_chr4_0153_GPI_G6_ERNG_FLI_NG_Cwh41p_complex ER Glycan trimming I | 5 H2O + PAS_chr4_0153_GPI_G6_G3M9 → 5 D-Glucose + PAS_chr4_0153_GPI_G6_G2M9 | endoplasmic reticulum | - | - | -
PAS_chr4_0153_ERNG_FLII_NG_sec_Rot2p_complex: PAS_chr4_0153_GPI_G6_ERNG_FLII_NG_Rot2p_complex ER Glycan trimming II | 5 H2O + PAS_chr4_0153_GPI_G6_G2M9 → 5 D-Glucose + PAS_chr4_0153_GPI_G6_G1M9 | endoplasmic reticulum | - | - | -
PAS_chr4_0153_ERNG_FLIII_NG_sec_Rot2p_complex: PAS_chr4_0153_GPI_G6_ERNG_FLIII_NG_Rot2p_complex ER Glycan trimming III | 5 H2O + PAS_chr4_0153_GPI_G6_G1M9 → 5 D-Glucose + PAS_chr4_0153_GPI_G6_M9 | endoplasmic reticulum | - | - | -
PAS_chr4_0153_ERNG_FLIV_NG_sec_Mns1p_complex: PAS_chr4_0153_GPI_G6_ERNG_FLIV_NG_Mns1p_complex ER demanosylation I | 5 H2O + PAS_chr4_0153_GPI_G6_M9 → 5 D-Mannose + PAS_chr4_0153_GPI_G6_M8 | endoplasmic reticulum | - | - | -
PAS_chr4_0153_COPII_GPI_ERGL1C_sec_Sec12p_Sar1p_Sec23p_Sec24p_Emp24p_Erp1p_Erp2p_Erv25p_Bos1p_Bet1p_complex: PAS_chr4_0153_GPI_G6_M8_COPII_GPI_ERGL1C_sec_Sec12p_Sar1p_Sec23p_Sec24p_Emp24p_Erp1p_Erp2p_Erv25p_Bos1p_Bet1p_complex Pre budding complex forming for GPI-anchored proteins | H2O + GTP + PAS_chr4_0153_GPI_G6_M8 → Phosphate + H+ + GDP + PAS_chr4_0153_GPI_G6_M8_GPI_G1_COP | endoplasmic reticulum | - | - | -
PAS_chr4_0153_COPII_GPI_ERGL1C_sec_Sec12p_Sar1p_Shl23p_Lst1p_Emp24p_Erp1p_Erp2p_Erv25p_Bos1p_Bet1p_complex: PAS_chr4_0153_GPI_G6_M8_COPII_GPI_ERGL1C_sec_Sec12p_Sar1p_Shl23p_Lst1p_Emp24p_Erp1p_Erp2p_Erv25p_Bos1p_Bet1p_complex Pre budding complex forming for GPI-anchored proteins | H2O + GTP + PAS_chr4_0153_GPI_G6_M8 → Phosphate + H+ + GDP + PAS_chr4_0153_GPI_G6_M8_GPI_G1_COP | endoplasmic reticulum | - | - | -
PAS_chr4_0153_misfold_ERAD_sec_Kar2p_complex: PAS chr4 0153 GPI G6 M9 ERAD misfold sec Kar2p complex | 16 ATP + 16 H2O + PAS_chr4_0153_GPI_G6_M9 → 16 ADP + 16 Phosphate + 16 H+ + PAS_chr4_0153_GPI_G6_M9_misf | endoplasmic reticulum | - | - | -
PAS_chr4_0153_ERAD2B: PAS chr4 0153 GPI G6 M9 ERAD2B | PAS_chr4_0153_GPI_G6_M9_misf → PAS_chr4_0153_GPI_G6_M9_misf_G1 | endoplasmic reticulum | - | - | -
PAS_chr4_0153_ERAD3A_sec_Mns1p_complex: PAS_chr4_0153_GPI_G6_M9_ER demanosylation_s_ERAD3A_sec_Mns1p_complex | 5 H2O + PAS_chr4_0153_GPI_G6_M9_misf_G1 → 5 D-Mannose + PAS_chr4_0153_GPI_G6_M9_misf_G2 | endoplasmic reticulum | - | - | -
PAS_chr4_0153_ERAD4A_sec_Mnl1p_Pdi1p_complex: PAS_chr4_0153_GPI_G6_M9_ERNG_FL_NG_Htm1p_Pdi1P complex ER demanosylation | 5 H2O + PAS_chr4_0153_GPI_G6_M9_misf_G2 → 5 D-Mannose + PAS_chr4_0153_GPI_G6_M9_misf_G3 | endoplasmic reticulum | - | - | -
PAS_chr4_0153_ERAD5A: PAS chr4 0153 GPI G6 M9 GPImisfoldII | H2O + PAS_chr4_0153_GPI_G6_M9_misf_G3 → 6-O-2-O-alpha-D-mannosyl-(1-2)-{alpha-D-mannosyl-2-O-((2-aminoethyl)phosphoryl)-(1-2)-alpha-D-mannosyl-(1-6)-2-O-((2-aminoethyl)phosphoryl)-alpha-D-mannosyl-(1-4)-alpha-D-glucosaminyl}-O-inositol-P-ceramide C (C26) + PAS_chr4_0153_GPI_G6_M9_misf_G4 | endoplasmic reticulum | - | - | -
PAS_chr4_0610_GPIRIB_sec_GPIR_complex: PAS_chr4_0610_GPI_GPI transfer using sugar and lipid dispatched from misfolded GPI protein_GPIR_complex | 6-O-2-O-alpha-D-mannosyl-(1-2)-{alpha-D-mannosyl-2-O-((2-aminoethyl)phosphoryl)-(1-2)-alpha-D-mannosyl-(1-6)-2-O-((2-aminoethyl)phosphoryl)-alpha-D-mannosyl-(1-4)-alpha-D-glucosaminyl}-O-inositol-P-ceramide C (C26) + PAS_chr4_0610 → H2O + PAS_chr4_0610_GPI_G6 | endoplasmic reticulum | - | - | -
PAS_chr4_0610_misfold_ERAD_sec_Kar2p_complex: PAS chr4 0610 GPI G6 ERAD misfold sec Kar2p complex | 8 ATP + 8 H2O + PAS_chr4_0610_GPI_G6 → 8 ADP + 8 Phosphate + 8 H+ + PAS_chr4_0610_GPI_G6_misf | endoplasmic reticulum | - | - | -
PAS_chr4_0610_ERAD2B: PAS chr4 0610 GPI G6 ERAD2B | PAS_chr4_0610_GPI_G6_misf → PAS_chr4_0610_GPI_G6_misf_G1 | endoplasmic reticulum | - | - | -
PAS_chr4_0610_ERAD3B: PAS_chr4_0610_GPI_G6_ER no real function3 | PAS_chr4_0610_GPI_G6_misf_G1 → PAS_chr4_0610_GPI_G6_misf_G2 | endoplasmic reticulum | - | - | -
PAS_chr4_0610_ERAD4B: PAS_chr4_0610_GPI_G6_ER no real function4 | PAS_chr4_0610_GPI_G6_misf_G2 → PAS_chr4_0610_GPI_G6_misf_G3 | endoplasmic reticulum | - | - | -
PAS_chr4_0610_ERAD5A: PAS chr4 0610 GPI G6 GPImisfoldII | H2O + PAS_chr4_0610_GPI_G6_misf_G3 → 6-O-2-O-alpha-D-mannosyl-(1-2)-{alpha-D-mannosyl-2-O-((2-aminoethyl)phosphoryl)-(1-2)-alpha-D-mannosyl-(1-6)-2-O-((2-aminoethyl)phosphoryl)-alpha-D-mannosyl-(1-4)-alpha-D-glucosaminyl}-O-inositol-P-ceramide C (C26) + PAS_chr4_0610_GPI_G6_misf_G4 | endoplasmic reticulum | - | - | -
PAS_chr4_0953_GPIRIB_sec_GPIR_complex: PAS_chr4_0953_GPI_GPI transfer using sugar and lipid dispatched from misfolded GPI protein_GPIR_complex | 6-O-2-O-alpha-D-mannosyl-(1-2)-{alpha-D-mannosyl-2-O-((2-aminoethyl)phosphoryl)-(1-2)-alpha-D-mannosyl-(1-6)-2-O-((2-aminoethyl)phosphoryl)-alpha-D-mannosyl-(1-4)-alpha-D-glucosaminyl}-O-inositol-P-ceramide C (C26) + PAS_chr4_0953 → H2O + PAS_chr4_0953_GPI_G6 | endoplasmic reticulum | - | - | -
PAS_chr4_0953_misfold_ERAD_sec_Kar2p_complex: PAS chr4 0953 GPI G6 ERAD misfold sec Kar2p complex | 3 ATP + 3 H2O + PAS_chr4_0953_GPI_G6 → 3 ADP + 3 Phosphate + 3 H+ + PAS_chr4_0953_GPI_G6_misf | endoplasmic reticulum | - | - | -
PAS_chr4_0953_ERAD2B: PAS chr4 0953 GPI G6 ERAD2B | PAS_chr4_0953_GPI_G6_misf → PAS_chr4_0953_GPI_G6_misf_G1 | endoplasmic reticulum | - | - | -
PAS_chr4_0953_ERAD3B: PAS_chr4_0953_GPI_G6_ER no real function3 | PAS_chr4_0953_GPI_G6_misf_G1 → PAS_chr4_0953_GPI_G6_misf_G2 | endoplasmic reticulum | - | - | -
PAS_chr4_0953_ERAD4B: PAS_chr4_0953_GPI_G6_ER no real function4 | PAS_chr4_0953_GPI_G6_misf_G2 → PAS_chr4_0953_GPI_G6_misf_G3 | endoplasmic reticulum | - | - | -
PAS_chr4_0953_ERAD5A: PAS chr4 0953 GPI G6 GPImisfoldII | H2O + PAS_chr4_0953_GPI_G6_misf_G3 → 6-O-2-O-alpha-D-mannosyl-(1-2)-{alpha-D-mannosyl-2-O-((2-aminoethyl)phosphoryl)-(1-2)-alpha-D-mannosyl-(1-6)-2-O-((2-aminoethyl)phosphoryl)-alpha-D-mannosyl-(1-4)-alpha-D-glucosaminyl}-O-inositol-P-ceramide C (C26) + PAS_chr4_0953_GPI_G6_misf_G4 | endoplasmic reticulum | - | - | -
PAS_chr1-1_0437_GPIRIB_sec_GPIR_complex: PAS_chr1-1_0437_GPI_GPI transfer using sugar and lipid dispatched from misfolded GPI protein_GPIR_complex | 6-O-2-O-alpha-D-mannosyl-(1-2)-{alpha-D-mannosyl-2-O-((2-aminoethyl)phosphoryl)-(1-2)-alpha-D-mannosyl-(1-6)-2-O-((2-aminoethyl)phosphoryl)-alpha-D-mannosyl-(1-4)-alpha-D-glucosaminyl}-O-inositol-P-ceramide C (C26) + PAS_chr1-1_0437 → H2O + PAS_chr1-1_0437_GPI_G6 | endoplasmic reticulum | - | - | -
PAS_chr1-1_0437_misfold_ERAD_sec_Kar2p_complex: PAS chr1-1 0437 GPI G6 ERAD misfold sec Kar2p complex | 6 ATP + 6 H2O + PAS_chr1-1_0437_GPI_G6 → 6 ADP + 6 Phosphate + 6 H+ + PAS_chr1-1_0437_GPI_G6_misf | endoplasmic reticulum | - | - | -
PAS_chr1-1_0437_ERAD2B: PAS chr1-1 0437 GPI G6 ERAD2B | PAS_chr1-1_0437_GPI_G6_misf → PAS_chr1-1_0437_GPI_G6_misf_G1 | endoplasmic reticulum | - | - | -
PAS_chr1-1_0437_ERAD3B: PAS_chr1-1_0437_GPI_G6_ER no real function3 | PAS_chr1-1_0437_GPI_G6_misf_G1 → PAS_chr1-1_0437_GPI_G6_misf_G2 | endoplasmic reticulum | - | - | -
PAS_chr1-1_0437_ERAD4B: PAS_chr1-1_0437_GPI_G6_ER no real function4 | PAS_chr1-1_0437_GPI_G6_misf_G2 → PAS_chr1-1_0437_GPI_G6_misf_G3 | endoplasmic reticulum | - | - | -
PAS_chr1-1_0437_ERAD5A: PAS chr1-1 0437 GPI G6 GPImisfoldII | H2O + PAS_chr1-1_0437_GPI_G6_misf_G3 → 6-O-2-O-alpha-D-mannosyl-(1-2)-{alpha-D-mannosyl-2-O-((2-aminoethyl)phosphoryl)-(1-2)-alpha-D-mannosyl-(1-6)-2-O-((2-aminoethyl)phosphoryl)-alpha-D-mannosyl-(1-4)-alpha-D-glucosaminyl}-O-inositol-P-ceramide C (C26) + PAS_chr1-1_0437_GPI_G6_misf_G4 | endoplasmic reticulum | - | - | -
PAS_chr1-3_0161_GPIRIB_sec_GPIR_complex: PAS_chr1-3_0161_GPI_GPI transfer using sugar and lipid dispatched from misfolded GPI protein_GPIR_complex | 6-O-2-O-alpha-D-mannosyl-(1-2)-{alpha-D-mannosyl-2-O-((2-aminoethyl)phosphoryl)-(1-2)-alpha-D-mannosyl-(1-6)-2-O-((2-aminoethyl)phosphoryl)-alpha-D-mannosyl-(1-4)-alpha-D-glucosaminyl}-O-inositol-P-ceramide C (C26) + PAS_chr1-3_0161 → H2O + PAS_chr1-3_0161_GPI_G6 | endoplasmic reticulum | - | - | -
PAS_chr1-3_0161_ERNG_NG_sec_OSTC_complex: PAS_chr1-3_0161_GPI_G6_ERNG_NG_OSTC_complex ER N-glycosylation | (Glc)3(GlcNAc)2(Man)9(PP-Dol)1 + PAS_chr1-3_0161_GPI_G6 → Dolichyl phosphate + PAS_chr1-3_0161_GPI_G6_G3M9 | endoplasmic reticulum | - | - | -
PAS_chr1-3_0161_ERNG_FLI_NG_sec_Cwh41p_complex: PAS_chr1-3_0161_GPI_G6_ERNG_FLI_NG_Cwh41p_complex ER Glycan trimming I | H2O + PAS_chr1-3_0161_GPI_G6_G3M9 → D-Glucose + PAS_chr1-3_0161_GPI_G6_G2M9 | endoplasmic reticulum | - | - | -
PAS_chr1-3_0161_ERNG_FLII_NG_sec_Rot2p_complex: PAS_chr1-3_0161_GPI_G6_ERNG_FLII_NG_Rot2p_complex ER Glycan trimming II | H2O + PAS_chr1-3_0161_GPI_G6_G2M9 → D-Glucose + PAS_chr1-3_0161_GPI_G6_G1M9 | endoplasmic reticulum | - | - | -
PAS_chr1-3_0161_ERNG_FLIII_NG_sec_Rot2p_complex: PAS_chr1-3_0161_GPI_G6_ERNG_FLIII_NG_Rot2p_complex ER Glycan trimming III | H2O + PAS_chr1-3_0161_GPI_G6_G1M9 → D-Glucose + PAS_chr1-3_0161_GPI_G6_M9 | endoplasmic reticulum | - | - | -
PAS_chr1-3_0161_ERNG_FLIV_NG_sec_Mns1p_complex: PAS_chr1-3_0161_GPI_G6_ERNG_FLIV_NG_Mns1p_complex ER demanosylation I | H2O + PAS_chr1-3_0161_GPI_G6_M9 → D-Mannose + PAS_chr1-3_0161_GPI_G6_M8 | endoplasmic reticulum | - | - | -
PAS_chr1-3_0161_COPII_GPI_ERGL1C_sec_Sec12p_Sar1p_Sec23p_Sec24p_Emp24p_Erp1p_Erp2p_Erv25p_Bos1p_Bet1p_complex: PAS_chr1-3_0161_GPI_G6_M8_COPII_GPI_ERGL1C_sec_Sec12p_Sar1p_Sec23p_Sec24p_Emp24p_Erp1p_Erp2p_Erv25p_Bos1p_Bet1p_complex Pre budding complex forming for GPI-anchored proteins | H2O + GTP + PAS_chr1-3_0161_GPI_G6_M8 → Phosphate + H+ + GDP + PAS_chr1-3_0161_GPI_G6_M8_GPI_G1_COP | endoplasmic reticulum | - | - | -
PAS_chr1-3_0161_COPII_GPI_ERGL1C_sec_Sec12p_Sar1p_Shl23p_Lst1p_Emp24p_Erp1p_Erp2p_Erv25p_Bos1p_Bet1p_complex: PAS_chr1-3_0161_GPI_G6_M8_COPII_GPI_ERGL1C_sec_Sec12p_Sar1p_Shl23p_Lst1p_Emp24p_Erp1p_Erp2p_Erv25p_Bos1p_Bet1p_complex Pre budding complex forming for GPI-anchored proteins | H2O + GTP + PAS_chr1-3_0161_GPI_G6_M8 → Phosphate + H+ + GDP + PAS_chr1-3_0161_GPI_G6_M8_GPI_G1_COP | endoplasmic reticulum | - | - | -
PAS_chr1-3_0161_misfold_ERAD_sec_Kar2p_complex: PAS chr1-3 0161 GPI G6 M9 ERAD misfold sec Kar2p complex | 3 ATP + 3 H2O + PAS_chr1-3_0161_GPI_G6_M9 → 3 ADP + 3 Phosphate + 3 H+ + PAS_chr1-3_0161_GPI_G6_M9_misf | endoplasmic reticulum | - | - | -
PAS_chr1-3_0161_ERAD2B: PAS chr1-3 0161 GPI G6 M9 ERAD2B | PAS_chr1-3_0161_GPI_G6_M9_misf → PAS_chr1-3_0161_GPI_G6_M9_misf_G1 | endoplasmic reticulum | - | - | -
PAS_chr1-3_0161_ERAD3A_sec_Mns1p_complex: PAS_chr1-3_0161_GPI_G6_M9_ER demanosylation_s_ERAD3A_sec_Mns1p_complex | H2O + PAS_chr1-3_0161_GPI_G6_M9_misf_G1 → D-Mannose + PAS_chr1-3_0161_GPI_G6_M9_misf_G2 | endoplasmic reticulum | - | - | -
PAS_chr1-3_0161_ERAD4A_sec_Mnl1p_Pdi1p_complex: PAS_chr1-3_0161_GPI_G6_M9_ERNG_FL_NG_Htm1p_Pdi1P complex ER demanosylation | H2O + PAS_chr1-3_0161_GPI_G6_M9_misf_G2 → D-Mannose + PAS_chr1-3_0161_GPI_G6_M9_misf_G3 | endoplasmic reticulum | - | - | -
PAS_chr1-3_0161_ERAD5A: PAS chr1-3 0161 GPI G6 M9 GPImisfoldII | H2O + PAS_chr1-3_0161_GPI_G6_M9_misf_G3 → 6-O-2-O-alpha-D-mannosyl-(1-2)-{alpha-D-mannosyl-2-O-((2-aminoethyl)phosphoryl)-(1-2)-alpha-D-mannosyl-(1-6)-2-O-((2-aminoethyl)phosphoryl)-alpha-D-mannosyl-(1-4)-alpha-D-glucosaminyl}-O-inositol-P-ceramide C (C26) + PAS_chr1-3_0161_GPI_G6_M9_misf_G4 | endoplasmic reticulum | - | - | -
PAS_chr1-3_0209_GPIRIB_sec_GPIR_complex: PAS_chr1-3_0209_GPI_GPI transfer using sugar and lipid dispatched from misfolded GPI protein_GPIR_complex | 6-O-2-O-alpha-D-mannosyl-(1-2)-{alpha-D-mannosyl-2-O-((2-aminoethyl)phosphoryl)-(1-2)-alpha-D-mannosyl-(1-6)-2-O-((2-aminoethyl)phosphoryl)-alpha-D-mannosyl-(1-4)-alpha-D-glucosaminyl}-O-inositol-P-ceramide C (C26) + PAS_chr1-3_0209 → H2O + PAS_chr1-3_0209_GPI_G6 | endoplasmic reticulum | - | - | -
PAS_chr1-3_0209_misfold_ERAD_sec_Kar2p_complex: PAS chr1-3 0209 GPI G6 ERAD misfold sec Kar2p complex | 7 ATP + 7 H2O + PAS_chr1-3_0209_GPI_G6 → 7 ADP + 7 Phosphate + 7 H+ + PAS_chr1-3_0209_GPI_G6_misf | endoplasmic reticulum | - | - | -